Fatty acid elongation in Thermoanaerobacter kivui
Subsystem of KBase model GCF_000763575.1, a genome-scale metabolic model of Thermoanaerobacter kivui. It holds 5 reactions and 1 gene.
The model file names no subsystems; reactions are grouped by the subsystem or pathway that their identifiers have in BiGG, VMH, KEGG or MetaCyc, so a group may be only a fragment of its pathway.

1. (S)-Hydroxydecanoyl-CoA hydro-lyase (rxn03245_c0), EC 4.2.1.17, 4.2.1.74
   (S)-Hydroxydecanoyl-CoA <=> H2O + (2E)-Decenoyl-CoA  (cytosol)
   Genes: TKV_RS00170
   KEGG R04744

2. (S)-3-Hydroxydodecanoyl-CoA hydro-lyase (rxn02911_c0), EC 4.2.1.17, 4.2.1.74
   (S)-3-Hydroxydodecanoyl-CoA <=> H2O + (2E)-Dodecenoyl-CoA  (cytosol)
   Genes: TKV_RS00170
   KEGG R04170

3. (S)-3-Hydroxyhexadecanoyl-CoA hydro-lyase (rxn03240_c0), EC 4.2.1.17, 4.2.1.74
   (S)-3-Hydroxyhexadecanoyl-CoA <=> H2O + (2E)-Hexadecenoyl-CoA  (cytosol)
   Genes: TKV_RS00170
   KEGG R04738

4. (S)-Hydroxyoctanoyl-CoA hydro-lyase (rxn03247_c0), EC 4.2.1.17, 4.2.1.74
   (S)-Hydroxyoctanoyl-CoA <=> H2O + (2E)-Octenoyl-CoA  (cytosol)
   Genes: TKV_RS00170
   KEGG R04746

5. (S)-3-Hydroxytetradecanoyl-CoA hydro-lyase (rxn03241_c0), EC 4.2.1.17, 4.2.1.74
   (S)-3-Hydroxytetradecanoyl-CoA <=> H2O + (2E)-Tetradecenoyl-CoA  (cytosol)
   Genes: TKV_RS00170
   KEGG R04740